HS_578T (SysBioChalmers/EnzymeConstrained_humanModels): Fatty acid elongation (odd-chain)
Organism: Homo sapiens
12 reactions and 10 genes.

- H+ + heptadecanoyl-CoA + malonyl-CoA => 3-oxononadecanoyl-CoA + CO2 + CoA in the cytosol. Very-Long-Chain 3-Oxoacyl Coenzyme A Synthase (EC 2.3.1.199), encoded by ELOVL5 or ELOVL1 or ELOVL4 or ELOVL6. PMID 10479480.
- 3-oxononadecanoyl-CoA + H+ + NADPH => 3-hydroxynonadecanoyl-CoA + NADP+ in the cytosol. Very-Long-Chain 3-Oxoacyl Coenzyme A Reductase (EC 1.1.1.330), encoded by HSD17B12. PMID 10479480.
- 3-hydroxynonadecanoyl-CoA => (2E)-nonadecenoyl-CoA + H2O in the cytosol. Very-Long-Chain (3R)-3-Hydroxyacyl Coenzyme A Dehydratase (EC 4.2.1.134), encoded by HACD3 or HIGD2A or HACD1 or HACD2. PMID 10479480.
- (2E)-nonadecenoyl-CoA + H+ + NADPH => NADP+ + nonadecanoyl-CoA in the cytosol. Very-Long-Chain Enoyl Coenzyme A Reductase (EC 1.3.1.93), encoded by TECR. PMID 10479480.
- H+ + malonyl-CoA + nonadecanoyl-CoA => 3-oxoheneicosanoyl-CoA + CO2 + CoA in the cytosol. Very-Long-Chain 3-Oxoacyl Coenzyme A Synthase (EC 2.3.1.199), encoded by ELOVL5 or ELOVL1 or ELOVL4 or ELOVL6. PMID 10479480.
- 3-oxoheneicosanoyl-CoA + H+ + NADPH => 3-hydroxyheneicosanoyl-CoA + NADP+ in the cytosol. Very-Long-Chain 3-Oxoacyl Coenzyme A Reductase (EC 1.1.1.330), encoded by HSD17B12. PMID 10479480.
- 3-hydroxyheneicosanoyl-CoA => (2E)-heneicosenoyl-CoA + H2O in the cytosol. Very-Long-Chain (3R)-3-Hydroxyacyl Coenzyme A Dehydratase (EC 4.2.1.134), encoded by HACD3 or HIGD2A or HACD1 or HACD2. PMID 10479480.
- (2E)-heneicosenoyl-CoA + H+ + NADPH => heneicosanoyl-CoA + NADP+ in the cytosol. Very-Long-Chain Enoyl Coenzyme A Reductase (EC 1.3.1.93), encoded by TECR. PMID 10479480.
- H+ + heneicosanoyl-CoA + malonyl-CoA => 3-oxotricosanoyl-CoA + CO2 + CoA in the cytosol. Very-Long-Chain 3-Oxoacyl Coenzyme A Synthase (EC 2.3.1.199), encoded by ELOVL5 or ELOVL1 or ELOVL4 or ELOVL6. PMID 10479480.
- 3-oxotricosanoyl-CoA + H+ + NADPH => 3-hydroxytricosanoyl-CoA + NADP+ in the cytosol. Very-Long-Chain 3-Oxoacyl Coenzyme A Reductase (EC 1.1.1.330), encoded by HSD17B12. PMID 10479480.
- 3-hydroxytricosanoyl-CoA => (2E)-tricosenoyl-CoA + H2O in the cytosol. Very-Long-Chain (3R)-3-Hydroxyacyl Coenzyme A Dehydratase (EC 4.2.1.134), encoded by HACD3 or HIGD2A or HACD1 or HACD2. PMID 10479480.
- (2E)-tricosenoyl-CoA + H+ + NADPH => NADP+ + tricosanoyl-CoA in the cytosol. Very-Long-Chain Enoyl Coenzyme A Reductase (EC 1.3.1.93), encoded by TECR. PMID 10479480.